KBase model GCF_000202835.1: Benzoate degradation
Organism: Acidiphilium multivorum AIU301
5 reactions and 7 genes.
The model file names no subsystems; reactions are grouped by the subsystem or pathway that their identifiers have in BiGG, VMH, KEGG or MetaCyc, so a group may be only a fragment of its pathway.

reaction | equation | compartment | EC | gene rule | PMID
(S)-3-Hydroxybutanoyl-CoA:NADP+ oxidoreductase | NADP + (S)-3-Hydroxybutyryl-CoA <-> NADPH + H+ + Acetoacetyl-CoA | cytosol | 1.1.1.157 | ACMV_RS15455 and ACMV_RS00815 | -
Protocatechuate:oxygen 3,4-oxidoreductase (decyclizing) | O2 + Protocatechuate -> 2 H+ + 3-Carboxy-cis,cis-muconate | cytosol | 1.13.11.3 | ACMV_RS10395 or ACMV_RS10400 | -
2-Carboxy-2,5-dihydro-5-oxofuran-2-acetate lyase (decyclizing) | 4-Carboxymuconolactone <-> H+ + 3-Carboxy-cis,cis-muconate | cytosol | 5.5.1.2 | ACMV_RS13920 | -
4-Carboxymuconolactone carboxy-lyase | H+ + 4-Carboxymuconolactone -> CO2 + 3-oxoadipate-enol-lactone | cytosol | 4.1.1.44 | ACMV_RS16645 | -
4-Carboxymethylbut-3-en-4-olide enol-lactonohydrolase | H2O + 3-oxoadipate-enol-lactone -> H+ + 3-Oxoadipate | cytosol | 3.1.1.24 | ACMV_RS18260 and ACMV_RS16645 | -